One subsystem of AGORA2 Staphylococcus epidermidis VCU125, a genome-scale metabolic model of Staphylococcus epidermidis VCU125, version 2.01: 18 reactions and 4 genes.

- L-alanyl-L-aspartate + H2O ⇌ L-alanine + L-aspartate in the cytosol. Hydrolysis of L-alanyl-L-aspartate (EC 3.4.11.23), encoded by (map or SEVCU125_RS00750) or SEVCU125_RS06170 or SEVCU125_RS01610.
- L-alanyl-L-glutamine + H2O ⇌ L-alanine + L-glutamine in the cytosol. Hydrolysis of L-alanyl-L-glutamine (EC 3.4.11.23), encoded by (map or SEVCU125_RS00750) or SEVCU125_RS06170 or SEVCU125_RS01610.
- L-alanyl-L-glutamate + H2O ⇌ L-alanine + L-glutamate in the cytosol. Hydrolysis of L-alanyl-L-glutamate (EC 3.4.11.23), encoded by (SEVCU125_RS00750 or map) or SEVCU125_RS06170 or SEVCU125_RS01610.
- L-alanylglycine + H2O ⇌ L-alanine + Glycine in the cytosol. Hydrolysis of L-alanylglycine (EC 3.4.11.23), encoded by (map or SEVCU125_RS00750) or SEVCU125_RS06170 or SEVCU125_RS01610.
- L-alanyl-L-histidine + H2O ⇌ L-alanine + L-histidine in the cytosol. Hydrolysis of L-alanyl-L-histidine (EC 3.4.11.23), encoded by (map or SEVCU125_RS00750) or SEVCU125_RS06170 or SEVCU125_RS01610.
- L-alanyl-L-leucine + H2O ⇌ L-alanine + L-leucine in the cytosol. Hydrolysis of L-alanyl-L-leucine (EC 3.4.11.23), encoded by (map or SEVCU125_RS00750) or SEVCU125_RS06170 or SEVCU125_RS01610.
- L-alanyl-L-threonine + H2O ⇌ L-alanine + L-threonine in the cytosol. Hydrolysis of L-alanyl-L-threonine (EC 3.4.11.23), encoded by (map or SEVCU125_RS00750) or SEVCU125_RS06170 or SEVCU125_RS01610.
- H2O + L-methionyl-L-alanine ⇌ L-alanine + L-methionine in the cytosol. Hydrolysis of L-methionyl-L-alanine (EC 3.4.11.23), encoded by (SEVCU125_RS00750 or map) or SEVCU125_RS06170 or SEVCU125_RS01610.
- Glycyl-L-methionine + H2O ⇌ Glycine + L-methionine in the cytosol. Hydrolysis of Glycyl-L-methionine (EC 3.4.11.23), encoded by (SEVCU125_RS00750 or map) or SEVCU125_RS06170 or SEVCU125_RS01610.
- Glycyl-L-asparagine + H2O ⇌ L-asparagine + Glycine in the cytosol. Hydrolysis of Glycyl-L-asparagine (EC 3.4.11.23), encoded by (map or SEVCU125_RS00750) or SEVCU125_RS06170 or SEVCU125_RS01610.
- Glycyl-L-aspartate + H2O ⇌ L-aspartate + Glycine in the cytosol. Hydrolysis of Glycyl-L-aspartate (EC 3.4.11.23), encoded by (map or SEVCU125_RS00750) or SEVCU125_RS06170 or SEVCU125_RS01610.
- Glycyl-L-glutamine + H2O ⇌ L-glutamine + Glycine in the cytosol. Hydrolysis of Glycyl-L-glutamine (EC 3.4.11.23), encoded by (SEVCU125_RS00750 or map) or SEVCU125_RS06170 or SEVCU125_RS01610.
- Glycyl-L-glutamate + H2O ⇌ L-glutamate + Glycine in the cytosol. Hydrolysis of Glycyl-L-glutamate (EC 3.4.11.23), encoded by (SEVCU125_RS00750 or map) or SEVCU125_RS06170 or SEVCU125_RS01610.
- Glycylleucine + H2O ⇌ Glycine + L-leucine in the cytosol. Hydrolysis of Glycylleucine (EC 3.4.11.2), encoded by (SEVCU125_RS00750 or map) or SEVCU125_RS06170 or SEVCU125_RS01610.
- Glycylphenylalanine + H2O ⇌ Glycine + L-phenylalanine in the cytosol. Hydrolysis of Glycylphenylalanine (EC 3.4.11.2), encoded by (map or SEVCU125_RS00750) or SEVCU125_RS06170 or SEVCU125_RS01610.
- Glycylproline + H2O ⇌ Glycine + L-proline in the cytosol. Hydrolysis of Prolylglycine (EC 3.4.13.18), encoded by (SEVCU125_RS00750 or map) or SEVCU125_RS06170 or SEVCU125_RS01610.
- Glycyl-L-tyrosine + H2O ⇌ Glycine + L-tyrosine in the cytosol. Hydrolysis of Glycyl-L-tyrosine (EC 3.4.11.23), encoded by (map or SEVCU125_RS00750) or SEVCU125_RS06170 or SEVCU125_RS01610.
- Gly-Cys + H2O → L-cysteine + Glycine in the cytosol. Gly-Cys aminopeptidase, encoded by (SEVCU125_RS00750 or map) or SEVCU125_RS06170 or SEVCU125_RS01610.

Subsystem: Peptide metabolism